Pyrimidine metabolism in Photobacterium profundum SS9
Subsystem of KBase model GCF_000196255.1, a genome-scale metabolic model of Photobacterium profundum SS9. It holds 59 reactions and 44 genes.
The model file names no subsystems; reactions are grouped by the subsystem or pathway that their identifiers have in BiGG, VMH, KEGG or MetaCyc, so a group may be only a fragment of its pathway.

1. ATP:CMP phosphotransferase (rxn00364_c0), EC 2.7.4.14, 2.7.4.25
   ATP + CMP + H+ <-> ADP + CDP  (cytosol)
   Genes: PBPR_RS12465

2. 2'-Deoxycytidine diphosphate:oxidized-thioredoxin 2'-oxidoreductase (rxn06076_c0), EC 1.17.4.1
   CDP + trdrd -> H2O + dCDP + trdox  (cytosol)
   Genes: PBPR_RS12515 or PBPR_RS12510

3. ATP:dCDP phosphotransferase (rxn01673_c0), EC 2.7.4.6
   ATP + dCDP <-> ADP + dCTP  (cytosol)
   Genes: PBPR_RS03855

4. dCTP:cytidine 5'-phosphotransferase (rxn01705_c0), EC 2.7.1.48
   dCTP + Cytidine <-> CMP + H+ + dCDP  (cytosol)
   Genes: PBPR_RS05925

5. ATP:dCMP phosphotransferase (rxn01219_c0), EC 2.7.4.14, 2.7.4.25
   ATP + H+ + dCMP <-> ADP + dCDP  (cytosol)
   Genes: PBPR_RS12465

6. dCTP:uridine 5'-phosphotransferase (rxn01674_c0), EC 2.7.1.48
   Uridine + dCTP <-> H+ + UMP + dCDP  (cytosol)
   Genes: PBPR_RS05925

7. dATP:uridine 5'-phosphotransferase (rxn01129_c0), EC 2.7.1.48
   dATP + Uridine <-> H+ + UMP + dADP  (cytosol)
   Genes: PBPR_RS05925

8. dTTP:uridine 5'-phosphotransferase (rxn01516_c0), EC 2.7.1.48
   Uridine + TTP <-> H+ + UMP + dTDP  (cytosol)
   Genes: PBPR_RS05925

9. Uridine 5'-monophosphate phosphohydrolase (rxn00708_c0), EC 3.1.3.5
   H2O + UMP -> Phosphate + Uridine  (cytosol)
   Genes: PBPR_RS24630 and PBPR_RS27970 and PBPR_RS22915 and PBPR_RS14430

10. UTP:uridine 5'-phosphotransferase (rxn00712_c0), EC 2.7.1.48
   UTP + Uridine <-> UDP + H+ + UMP  (cytosol)
   Genes: PBPR_RS05925

11. dGTP:uridine 5'-phosphotransferase (rxn01370_c0), EC 2.7.1.48
   dGTP + Uridine <-> H+ + UMP + dGDP  (cytosol)
   Genes: PBPR_RS05925

12. GTP:uridine 5'-phosphotransferase (rxn00713_c0), EC 2.7.1.48
   GTP + Uridine <-> GDP + H+ + UMP  (cytosol)
   Genes: PBPR_RS05925

13. ATP:uridine 5'-phosphotransferase (rxn00709_c0), EC 2.7.1.48
   ATP + Uridine <-> ADP + H+ + UMP  (cytosol)
   Genes: PBPR_RS05925

14. dUTP:uridine 5'-phosphotransferase (rxn01679_c0), EC 2.7.1.48
   Uridine + dUTP <-> H+ + UMP + dUDP  (cytosol)
   Genes: PBPR_RS05925

15. ITP:uridine 5'-phosphotransferase (rxn00715_c0), EC 2.7.1.48
   ITP + Uridine <-> H+ + IDP + UMP  (cytosol)
   Genes: PBPR_RS05925

16. ITP:cytidine 5'-phosphotransferase (rxn00707_c0), EC 2.7.1.48
   ITP + Cytidine <-> CMP + H+ + IDP  (cytosol)
   Genes: PBPR_RS12465

17. dUTP:cytidine 5'-phosphotransferase (rxn01706_c0), EC 2.7.1.48
   dUTP + Cytidine <-> CMP + H+ + dUDP  (cytosol)
   Genes: PBPR_RS05925

18. ATP:dUDP phosphotransferase (rxn01678_c0), EC 2.7.4.6
   ATP + dUDP <-> ADP + dUTP  (cytosol)
   Genes: PBPR_RS03855

19. dGTP:cytidine 5'-phosphotransferase (rxn01510_c0), EC 2.7.1.48
   dGTP + Cytidine <-> CMP + H+ + dGDP  (cytosol)
   Genes: PBPR_RS05925

20. Uridine:phosphate alpha-D-ribosyltransferase (rxn01366_c0), EC 2.4.2.2, 2.4.2.3
   Phosphate + Uridine <-> Uracil + Ribose 1-phosphate  (cytosol)
   Genes: PBPR_RS06185

21. uracil hydro-lyase (adding D-ribose 5-phosphate;pseudouridine-5'-phosphate-forming) (rxn00776_c0), EC 3.2.-.-, 4.2.1.70
   Uracil + ribose-5-phosphate -> H2O + Pseudouridine 5'-phosphate  (cytosol)
   Genes: (PBPR_RS13500 and PBPR_RS03125) or (PBPR_RS12620 and PBPR_RS23570 and PBPR_RS06015 and PBPR_RS02100 and PBPR_RS12775 and PBPR_RS05815 and PBPR_RS07855 and PBPR_RS15375)

22. UMP:diphosphate phospho-alpha-D-ribosyltransferase (rxn00711_c0), EC 2.4.2.9
   Uracil + PRPP -> PPi + H+ + UMP  (cytosol)
   Genes: PBPR_RS14800

23. deoxyuridine:orthophosphate 2-deoxy-D-ribosyltransferase (rxn01799_c0), EC 2.4.2.1, 2.4.2.23, 2.4.2.3
   Phosphate + Deoxyuridine <-> Uracil + deoxyribose-1-phosphate  (cytosol)
   Genes: PBPR_RS18205 and PBPR_RS18640 and PBPR_RS03220

24. thymidine:phosphate deoxy-alpha-D-ribosyltransferase (rxn01146_c0), EC 2.4.2.2, 2.4.2.4
   Phosphate + Thymidine <-> Thymine + deoxyribose-1-phosphate  (cytosol)
   Genes: PBPR_RS03210

25. Cytidine aminohydrolase (rxn01368_c0), EC 3.5.4.5
   H2O + H+ + Cytidine <-> NH3 + Uridine  (cytosol)
   Genes: PBPR_RS08585

26. dTTP:cytidine 5'-phosphotransferase (rxn01515_c0), EC 2.7.1.48
   TTP + Cytidine <-> CMP + H+ + dTDP  (cytosol)
   Genes: PBPR_RS05925

27. ATP:dTDP phosphotransferase (rxn01512_c0), EC 2.7.4.6
   ATP + dTDP <-> ADP + TTP  (cytosol)
   Genes: PBPR_RS03855

28. ATP:dTMP phosphotransferase (rxn01513_c0), EC 2.7.4.12, 2.7.4.13, 2.7.4.9
   ATP + H+ + dTMP <-> ADP + dTDP  (cytosol)
   Genes: PBPR_RS06080

29. dATP:cytidine 5'-phosphotransferase (rxn01128_c0), EC 2.7.1.48
   dATP + Cytidine <-> CMP + H+ + dADP  (cytosol)
   Genes: PBPR_RS05925

30. NADPH:oxidized-thioredoxin oxidoreductase (rxn05289_c0), EC 1.6.4.5, 1.8.1.9
   NADPH + H+ + trdox <-> NADP + trdrd  (cytosol)
   Genes: PBPR_RS05870 and PBPR_RS26275

31. 2'-Deoxyuridine 5'-triphosphate:oxydized-thioredoxin 2'-oxidoreductase (rxn05235_c0), EC 1.17.4.2
   CTP + trdrd -> H2O + dCTP + trdox  (cytosol)
   Genes: PBPR_RS20585

32. 2'-Deoxyuridine 5'-triphosphate:oxydized-thioredoxin 2'-oxidoreductase (rxn05236_c0), EC 1.17.4.2
   UTP + trdrd -> H2O + dUTP + trdox  (cytosol)
   Genes: PBPR_RS20585

33. 2'-Deoxyuridine 5'-diphosphate:oxidized-thioredoxin 2'-oxidoreductase (rxn06075_c0), EC 1.17.4.1
   UDP + trdrd -> H2O + dUDP + trdox  (cytosol)
   Genes: PBPR_RS12515 or PBPR_RS12510

34. ATP:CDP phosphotransferase (rxn00409_c0), EC 2.7.4.6
   ATP + CDP <-> ADP + CTP  (cytosol)
   Genes: PBPR_RS03855

35. UTP:ammonia ligase(ADP-forming) (rxn00410_c0), EC 6.3.4.2
   ATP + NH3 + UTP <-> ADP + Phosphate + CTP + 2 H+  (cytosol)
   Genes: PBPR_RS15670

36. 2'-Deoxycytidine 5'-monophosphate phosphohydrolase (rxn01218_c0), EC 3.1.3.-, 3.1.3.5
   H2O + dCMP -> Phosphate + Deoxycytidine  (cytosol)
   Genes: PBPR_RS24630 and PBPR_RS27970 and PBPR_RS22915 and PBPR_RS14430

37. Deoxycytidine aminohydrolase (rxn01800_c0), EC 3.5.4.14, 3.5.4.5
   H2O + H+ + Deoxycytidine -> NH3 + Deoxyuridine  (cytosol)
   Genes: PBPR_RS08585

38. ATP:deoxyuridine 5'-phosphotransferase (rxn01518_c0), EC 2.7.1.21
   ATP + Deoxyuridine <-> ADP + H+ + dUMP  (cytosol)
   Genes: PBPR_RS05500

39. 2'-Deoxyuridine 5'-monophosphate phosphohydrolase (rxn01521_c0), EC 3.1.3.5
   H2O + dUMP -> Phosphate + Deoxyuridine  (cytosol)
   Genes: (PBPR_RS24630 and PBPR_RS27970 and PBPR_RS22915 and PBPR_RS14430) or PBPR_RS15640

40. 5,10-Methylenetetrahydrofolate:dUMP C-methyltransferase (rxn01520_c0), EC 2.1.1.45
   5-10-Methylenetetrahydrofolate + dUMP -> dTMP + Dihydrofolate  (cytosol)
   Genes: PBPR_RS02965

41. Thymidylate 5'-phosphohydrolase (rxn01145_c0), EC 3.1.3.35, 3.1.3.5
   H2O + dTMP -> Phosphate + Thymidine  (cytosol)
   Genes: PBPR_RS24630 and PBPR_RS27970 and PBPR_RS22915 and PBPR_RS14430

42. ATP:thymidine 5'-phosphotransferase (rxn01143_c0), EC 2.7.1.21
   ATP + Thymidine <-> ADP + H+ + dTMP  (cytosol)
   Genes: PBPR_RS05500

43. Cytosine aminohydrolase (rxn00717_c0), EC 3.5.4.1
   H2O + H+ + Cytosine -> NH3 + Uracil  (cytosol)
   Genes: PBPR_RS25330

44. UDP-glucose glucophosphohydrolase (rxn00212_c0), EC 3.6.1.45, 3.6.1.8, 3.6.1.9
   H2O + UDP-glucose -> 2 H+ + Glucose-1-phosphate + UMP  (cytosol)
   Genes: PBPR_RS14430

45. dCMP aminohydrolase (rxn01217_c0), EC 3.5.4.12
   H2O + H+ + dCMP -> NH3 + dUMP  (cytosol)
   Genes: PBPR_RS23545

46. Orotidine-5'-phosphate:diphosphate phospho-alpha-D-ribosyl-transferase (rxn01362_c0), EC 2.4.2.10
   PRPP + Orotate -> PPi + H+ + Orotidylic acid  (cytosol)
   Genes: PBPR_RS01025

47. orotidine-5'-phosphate carboxy-lyase (UMP-forming) (rxn00710_c0), EC 4.1.1.23
   H+ + Orotidylic acid -> CO2 + UMP  (cytosol)
   Genes: PBPR_RS12440

48. (S)-Dihydroorotate amidohydrolase (rxn01465_c0), EC 3.5.2.3
   H2O + S-Dihydroorotate <-> H+ + N-Carbamoyl-L-aspartate  (cytosol)
   Genes: PBPR_RS12235

49. 2',3'-Cyclic CMP 3'-nucleotidohydrolase (rxn02762_c0), EC 3.1.4.16
   H2O + 2',3'-Cyclic CMP -> H+ + 3'-CMP  (cytosol)
   Genes: PBPR_RS24630 and PBPR_RS16825

50. Cytidine-5'-monophosphate phosphohydrolase (rxn00363_c0), EC 3.1.3.5, 3.1.3.91
   H2O + CMP -> Phosphate + Cytidine  (cytosol)
   Genes: PBPR_RS24630 and PBPR_RS27970 and PBPR_RS22915 and PBPR_RS14430

51. GTP:cytidine 5'-phosphotransferase (rxn00369_c0), EC 2.7.1.-, 2.7.1.48
   GTP + Cytidine <-> GDP + CMP + H+  (cytosol)
   Genes: PBPR_RS05925

52. ATP:cytidine 5'-phosphotransferase (rxn00365_c0), EC 2.7.1.-, 2.7.1.213, 2.7.1.48
   ATP + Cytidine <-> ADP + CMP + H+  (cytosol)
   Genes: PBPR_RS05925

53. UTP:cytidine 5'-phosphotransferase (rxn00368_c0), EC 2.7.1.48
   UTP + Cytidine <-> UDP + CMP + H+  (cytosol)
   Genes: PBPR_RS05925

54. 2',3'-Cyclic UMP 3'-nucleotidohydrolase (rxn02522_c0), EC 3.1.4.16
   H2O + 2',3'-Cyclic UMP -> H+ + 3'-UMP  (cytosol)
   Genes: PBPR_RS24630 and PBPR_RS16825

55. 5-Methylcytosine aminohydrolase (rxn01025_c0), EC 3.5.4.1
   H2O + H+ + 5-Methylcytosine -> NH3 + Thymine  (cytosol)
   Genes: PBPR_RS25330

56. hydrogen-carbonate:L-glutamine amido-ligase (ADP-forming, carbamate-phosphorylating) (rxn00414_c0), EC 6.3.5.5
   H2O + 2 ATP + L-Glutamine + H2CO3 -> 2 ADP + Phosphate + L-Glutamate + 2 H+ + Carbamoylphosphate  (cytosol)
   Genes: PBPR_RS03040 and PBPR_RS03035

57. Carbamoyl-phosphate:L-aspartate carbamoyltransferase (rxn01018_c0), EC 2.1.3.2
   L-Aspartate + Carbamoylphosphate -> Phosphate + H+ + N-Carbamoyl-L-aspartate  (cytosol)
   Genes: PBPR_RS02430 or PBPR_RS02425

58. ATP:UDP phosphotransferase (rxn00117_c0), EC 2.7.4.6
   ATP + UDP <-> ADP + UTP  (cytosol)
   Genes: PBPR_RS03855

59. UTP:L-glutamine amido-ligase (ADP-forming) (rxn00412_c0), EC 6.3.4.2
   H2O + ATP + L-Glutamine + UTP -> ADP + Phosphate + L-Glutamate + CTP + 2 H+  (cytosol)
   Genes: PBPR_RS15670

Genes: PBPR_RS12465, PBPR_RS03855, PBPR_RS05925, PBPR_RS24630, PBPR_RS27970, PBPR_RS22915, PBPR_RS14430, PBPR_RS20585, PBPR_RS12440, PBPR_RS25330, PBPR_RS23545, PBPR_RS01025, PBPR_RS12235, PBPR_RS16825, PBPR_RS03210, PBPR_RS05500, PBPR_RS13500, PBPR_RS03125, PBPR_RS12620, PBPR_RS23570, PBPR_RS06015, PBPR_RS02100, PBPR_RS12775, PBPR_RS05815, PBPR_RS07855, PBPR_RS15375, PBPR_RS14800, PBPR_RS15670, PBPR_RS02430, PBPR_RS02425, PBPR_RS03040, PBPR_RS03035, PBPR_RS06185, PBPR_RS08585, PBPR_RS12515, PBPR_RS12510, PBPR_RS15640, PBPR_RS18205, PBPR_RS18640, PBPR_RS03220, PBPR_RS06080, PBPR_RS05870, PBPR_RS26275, PBPR_RS02965